FNED7-bin-9 (celawson87/reverseEcology): Valine, leucine and isoleucine biosynthesis
Organism: an organism or community that the file does not name
10 reactions and 8 genes.
The model file names no subsystems; reactions are grouped by the subsystem or pathway that their identifiers have in BiGG, VMH, KEGG or MetaCyc, so a group may be only a fragment of its pathway.

reaction | equation | compartment | EC | gene rule | PMID
rxn00902_c: acetyl CoA 3 methyl 2 oxobutanoate C acetyltransferase thioester hydrolysing carboxymethyl forming | H2O + Acetyl-CoA + 3-Methyl-2-oxobutanoate => CoA + H+ + 2-Isopropylmalate | cytosol | 2.3.3.13, 4.1.3.12 | FNED7-bin-9_CDS_2401 | -
rxn02789_c: 2-Isopropylmalate hydro-lyase | 2-Isopropylmalate <=> H2O + 2-Isopropylmaleate | cytosol | 4.2.1.33 | (FNED7-bin-9_CDS_1400 or FNED7-bin-9_CDS_2339) or (FNED7-bin-9_CDS_1399 or FNED7-bin-9_CDS_2340) or ((FNED7-bin-9_CDS_1399 or FNED7-bin-9_CDS_2340) and (FNED7-bin-9_CDS_1400 or FNED7-bin-9_CDS_2339)) | -
rxn02811_c: 3-Isopropylmalate hydro-lyase | 3-Isopropylmalate <=> H2O + 2-Isopropylmaleate | cytosol | 4.2.1.33 | (FNED7-bin-9_CDS_1400 or FNED7-bin-9_CDS_2339) or (FNED7-bin-9_CDS_2340 or FNED7-bin-9_CDS_1399) or ((FNED7-bin-9_CDS_1400 or FNED7-bin-9_CDS_2339) and (FNED7-bin-9_CDS_2340 or FNED7-bin-9_CDS_1399)) | -
rxn03436_c: (S)-2-Aceto-2-hydroxybutanoate:NADP+ oxidoreductase (isomerizing) | 2-Aceto-2-hydroxybutanoate <=> (R)-3-Hydroxy-3-methyl-2-oxopentanoate | cytosol | 1.1.1.86, 5.4.99.3 | FNED7-bin-9_CDS_1997 or FNED7-bin-9_CDS_1997 | -
rxn03435_c: 2 3 Dihydroxy 3 methylpentanoate NADP oxidoreductase isomerizing | NADP + 2,3-Dihydroxy-3-methylvalerate <=> NADPH + H+ + (R)-3-Hydroxy-3-methyl-2-oxopentanoate | cytosol | 1.1.1.86 | FNED7-bin-9_CDS_1997 or FNED7-bin-9_CDS_1997 | -
rxn03062_c: 3-Isopropylmalate:NAD+ oxidoreductase | NAD + 3-Isopropylmalate <=> NADH + H+ + 2-isopropyl-3-oxosuccinate | cytosol | 1.1.1.85 | FNED7-bin-9_CDS_1995 or FNED7-bin-9_CDS_1995 | -
rxn01208_c: 2-Oxo-4-methyl-3-carboxypentanoate decarboxylation | H+ + 2-isopropyl-3-oxosuccinate => CO2 + 4MOP | cytosol | - | FNED7-bin-9_CDS_1995 | -
rxn03437_c: 2 3 Dihydroxy 3 methylpentanoate hydro lyase | 2,3-Dihydroxy-3-methylvalerate => H2O + 3MOP | cytosol | 4.2.1.9 | FNED7-bin-9_CDS_2000 | -
rxn00735_c: 2R 3S 3 methylmalate NAD oxidoreductase | NADH + CO2 + 2-Oxobutyrate <=> NAD + D-erythro-3-Methylmalate | cytosol | 1.1.1.85 | FNED7-bin-9_CDS_1995 | -
rxn03068_c: 2 3 Dihydroxy 3 methylbutanoate NADP oxidoreductase isomerizing | NADP + 2,3-Dihydroxy-isovalerate <=> NADPH + H+ + 2-Oxo-3-hydroxyisovalerate | cytosol | 1.1.1.86 | FNED7-bin-9_CDS_1997 or FNED7-bin-9_CDS_1997 | -